AGORA2 Escherichia coli KTE206: Glycerophospholipid metabolism (part 1 of 2)
Organism: Escherichia coli KTE206
204 reactions and 78 genes.

1. 2-Acyl-1-(1-alkenyl)-sn-glycero-3-phosphate hydrolase
   2-Acyl-1-(1-Alkenyl)-Sn-Glycero-3-Phosphate + H2O <=> 1-Alkenyl-2-acylglycerol + 2 H+ + phosphate  (cytosol)
   Genes: WP_001298457.1

2. CDPcholine:1-alkenyl-2-acylglycerol cholinephosphotransferase
   1-Alkenyl-2-acylglycerol + CDPcholine <=> Choline plasmalogen + CMP + H+  (cytosol)
   Genes: WP_001296197.1

3. Acetyl-CoA:1-alkyl-sn-glycero-3-phosphate 2-O-acetyltransferase
   1-alkyl-sn-glycerol 3-phosphate(1-) + Acetyl-CoA + H+ <=> 2-Acetyl-1-alkyl-sn-glycero-3-phosphate + CoA  (cytosol)
   Genes: A15M_RS13570 or WP_000989445.1

4. 14-methyl-hexa-decanoyl-ACP[acyl-carrier-protein] transferase, EC 2.3.1.180
   14-methyl-hexa-decanoyl-ACP + CoA <=> acyl carrier protein + fa12coa,Anteiso-C17:0 CoA Anteisoheptadecanoyl-CoA  (cytosol)
   Genes: A15M_RS16555 or A15M_RS12200
   MetaNetX MNXR53361

5. 2-methylbutanoyl-CoA[acyl-carrier-protein] transferase, EC 2.3.1.180
   2-methylbutanoyl-CoA(4-) + acyl carrier protein <=> 2-methylbutanoyl-ACP,2-methylbutyryl-ACP + CoA  (cytosol)
   Genes: A15M_RS16555 or A15M_RS12200
   MetaNetX MNXR53357

6. 12-methyl-tetra-decanoyl-ACP[acyl-carrier-protein] transferase, EC 2.3.1.180
   12-methyl-tetra-decanoyl-ACP + CoA <=> acyl carrier protein + fa4coa,Anteiso-C15:0 CoA Anteisopentadecanoyl-CoA  (cytosol)
   Genes: A15M_RS12200 or A15M_RS16555
   MetaNetX MNXR53360

7. 2-methylpropionyl-CoA[acyl-carrier-protein] transferase, EC 2.3.1.180
   acyl carrier protein + isobutyryl-CoA(4-) <=> 2-methylpropionyl-ACP,isobutyryl-ACP + CoA  (cytosol)
   Genes: A15M_RS12200 or A15M_RS16555
   MetaNetX MNXR53359

8. 14-methyl-pentadecanoyl-ACP[acyl-carrier-protein] transferase, EC 2.3.1.180
   14-methyl-pentadecanoyl-ACP + CoA <=> acyl carrier protein + fa6coa,Iso-C16:0 CoA Isohexadecanoyl-CoA  (cytosol)
   Genes: A15M_RS12200 or A15M_RS16555
   MetaNetX MNXR53365

9. 15-methyl-hexa-decanoyl-ACP[acyl-carrier-protein] transferase, EC 2.3.1.180
   15-methyl-hexa-decanoyl-ACP + CoA <=> acyl carrier protein + fa11coa, Iso-C17:0 CoA Isoheptadecanoyl-CoA  (cytosol)
   Genes: A15M_RS16555 or A15M_RS12200
   MetaNetX MNXR53363

10. 13-methyl-tetra-decanoyl-ACP[acyl-carrier-protein] transferase, EC 2.3.1.180
   13-methyl-tetra-decanoyl-ACP + CoA <=> acyl carrier protein + fa3coa,Iso-C15:0 CoA Isopentadecanoyl-CoA  (cytosol)
   Genes: A15M_RS12200 or A15M_RS16555
   MetaNetX MNXR53362

11. 12-methyl-tridecanoyl-ACP[acyl-carrier-protein] transferase, EC 2.3.1.180
   12-methyl-tridecanoyl-ACP + CoA <=> acyl carrier protein + fa1coa,Iso-C14:0 CoA Isotetradecanoyl-CoA  (cytosol)
   Genes: A15M_RS16555 or A15M_RS12200
   MetaNetX MNXR53364

12. 3-methylbutanoyl-CoA[acyl-carrier-protein] transferase, EC 2.3.1.180
   acyl carrier protein + Isovaleryl-CoA <=> 3-methylbutanoyl-ACP,isovaleryl-ACP + CoA  (cytosol)
   Genes: A15M_RS12200 or A15M_RS16555
   MetaNetX MNXR53358

13. hexadecanoyl-ACP[acyl-carrier-protein] transferase, EC 2.3.1.180
   CoA + Palmitoyl-ACP (n-C16:0ACP) <=> acyl carrier protein + Palmitoyl-CoA (n-C16:0CoA)  (cytosol)
   Genes: A15M_RS12200 or A15M_RS16555
   MetaNetX MNXR78083

14. stearyl-ACP[acyl-carrier-protein] transferase, EC 2.3.1.180
   CoA + Octadecanoyl-ACP (n-C18:0ACP) <=> acyl carrier protein + Stearoyl-CoA (n-C18:0CoA)  (cytosol)
   Genes: A15M_RS12200 or A15M_RS16555
   MetaNetX MNXR53368

15. tetradecanoyl-ACP[acyl-carrier-protein] transferase, EC 2.3.1.180
   CoA + Myristoyl-ACP (n-C14:0ACP) <=> acyl carrier protein + Tetradecanoyl-CoA (n-C14:0CoA)  (cytosol)
   Genes: A15M_RS12200 or A15M_RS16555
   MetaNetX MNXR53366

16. myristoyl-1-acylglycerol-3-phosphate O-acyltransferase, EC 2.3.1.51
   1-tetradecanoyl-sn-glycerol 3-phosphate + Tetradecanoyl-CoA (n-C14:0CoA) => CoA + 1,2-ditetradecanoyl-sn-glycerol 3-phosphate  (cytosol)
   Genes: A15M_RS07065 or WP_000965712.1
   MetaNetX MNXR94333

17. CDP-diacylglycerol synthetase (n-C14:0), EC 2.7.7.41
   CTP + H+ + 1,2-ditetradecanoyl-sn-glycerol 3-phosphate => CDP-1,2-ditetradecanoylglycerol + Diphosphate  (cytosol)
   Genes: A15M_RS15020 or WP_000922441.1 or A15M_RS21140
   MetaNetX MNXR82152

18. CDP-Diacylglycerol pyrophostatase (n-C14:0), EC 3.6.1.26
   CDP-1,2-ditetradecanoylglycerol + H2O => CMP + 2 H+ + 1,2-ditetradecanoyl-sn-glycerol 3-phosphate  (cytosol)
   Genes: A15M_RS02510 or WP_001298413.1
   MetaNetX MNXR81884

19. Phosphatidylglycerol synthase (n-C14:0), EC 2.7.8.5
   CDP-1,2-ditetradecanoylglycerol + Glycerol 3-phosphate => CMP + H+ + Phosphatidylglycerophosphate (ditetradecanoyl, n-C14:0)  (cytosol)
   Genes: A15M_RS15025 or A15M_RS12795 or WP_001160187.1
   MetaNetX MNXR69693

20. phosphatidylglycerol phosphate phosphatase (n-C14:0), EC 3.1.3.27
   H2O + Phosphatidylglycerophosphate (ditetradecanoyl, n-C14:0) => Phosphatidylglycerol (ditetradecanoyl, n-C14:0) + phosphate  (cytosol)
   Genes: (A15M_RS19480 or WP_000154049.1) or (A15M_RS15415 or WP_001256548.1)
   MetaNetX MNXR94243

21. myristoyl-cardiolipin synthase, EC 2.7.8.-
   2 Phosphatidylglycerol (ditetradecanoyl, n-C14:0) <=> cardiolipin (tetratetradecanoyl, n-C14:0) + Glycerol  (cytosol)
   Genes: A15M_RS17910 or A15M_RS15575
   MetaNetX MNXR94338

22. palmitoyl-cardiolipin synthase, EC 2.7.8.-
   2 Phosphatidylglycerol (dihexadecanoyl, n-C16:0) <=> cardiolipin (tetrahexadecanoyl, n-C16:0) + Glycerol  (cytosol)
   Genes: A15M_RS17910 or A15M_RS15575
   MetaNetX MNXR80553

23. stearoyl-cardiolipin synthase, EC 2.7.8.-
   2 Phosphatidylglycerol (dioctadecanoyl, n-C18:0) <=> cardiolipin (tetraoctadecanoyl, n-C18:0) + Glycerol  (cytosol)
   Genes: A15M_RS17910 or A15M_RS15575
   MetaNetX MNXR80555

24. anteisopentadecanoyl-cardiolipin synthase, EC 2.7.8.-
   2 Phosphatidylglycerol (12-methyl-tetradecanoyl, anteiso-C15) <=> cardiolipin (12-methyl-tetradecanoyl, anteiso-C15) + Glycerol  (cytosol)
   Genes: A15M_RS17910 or A15M_RS15575
   MetaNetX MNXR80560

25. anteisoheptadecanoyl-cardiolipin synthase, EC 2.7.8.-
   2 Phosphatidylglycerol (14-methyl-hexadecanoyl, anteiso-C17) <=> cardiolipin (14-methyl-hexadecanoyl, anteiso-C17) + Glycerol  (cytosol)
   Genes: A15M_RS15575 or A15M_RS17910
   MetaNetX MNXR80557

26. isotetradecanoyl-cardiolipin synthase, EC 2.7.8.-
   2 Phosphatidylglycerol (12-methyltridecanoyl, iso-C14) <=> cardiolipin (12-methyl-tridecanoyl, iso-C14) + Glycerol  (cytosol)
   Genes: A15M_RS15575 or A15M_RS17910
   MetaNetX MNXR80558

27. isopentadecanoyl-cardiolipin synthase, EC 2.7.8.-
   2 Phosphatidylglycerol (13-methyltetradecanoyl, iso-C15) <=> cardiolipin (13-methyl-tetradecanoyl, iso-C15) + Glycerol  (cytosol)
   Genes: A15M_RS17910 or A15M_RS15575
   MetaNetX MNXR80559

28. isohexadecanoyl-cardiolipin synthase, EC 2.7.8.-
   2 Phosphatidylglycerol (14-methylpentadecanoyl, iso-C16) <=> cardiolipin (14-methyl-pentadecanoyl, iso-C16) + Glycerol  (cytosol)
   Genes: A15M_RS15575 or A15M_RS17910
   MetaNetX MNXR80561

29. isoheptadecanoyl-cardiolipin synthase, EC 2.7.8.-
   2 Phosphatidylglycerol (15-methyl-hexadecanoyl, iso-C17) <=> cardiolipin (15-methyl-hexadecanoyl, iso-C17) + Glycerol  (cytosol)
   Genes: A15M_RS17910 or A15M_RS15575
   MetaNetX MNXR80556

30. Glycerol dehydrogenase, EC 1.1.1.6
   Glycerol + NAD+ => glycerone + H+ + NADH  (cytosol)
   Genes: (A15M_RS02355 or A15M_RS18740 or WP_000374004.1) or (A15M_RS02355 or A15M_RS18740 or WP_000374004.1)
   MetaNetX MNXR69172

31. Glycerol Kinase, EC 2.7.1.30
   ATP + Glycerol => ADP + Glycerol 3-phosphate + H+  (cytosol)
   Genes: WP_000136788.1 or A15M_RS02470
   Rhea 21647; KEGG R00847; MetaNetX MNXR100348

32. glycerol-3-phosphate acyltransferase (C12:0), EC 2.3.1.15
   Dodecanoyl-ACP (n-C12:0ACP) + Glycerol 3-phosphate => 1-acyl-sn-glycerol 3-phosphate(2-) + acyl carrier protein  (cytosol)
   Genes: (A15M_RS01850 or WP_001272796.1) or (A15M_RS06805 and A15M_RS16565)
   MetaNetX MNXR55513

33. 1-tetradecanoyl-sn-glycerol 3-phosphate O-acyltransferase (n-C12:0), EC 2.3.1.51
   1-acyl-sn-glycerol 3-phosphate(2-) + Dodecanoyl-ACP (n-C12:0ACP) => acyl carrier protein + 1,2-didodecanoyl-sn-glycerol 3-phosphate  (cytosol)
   Genes: A15M_RS07065 or WP_000965712.1
   MetaNetX MNXR68311

34. CDP-diacylglycerol synthetase (n-C12:0), EC 2.7.7.41
   CTP + H+ + 1,2-didodecanoyl-sn-glycerol 3-phosphate => CDP-1,2-didodecanoylglycerol + Diphosphate  (cytosol)
   Genes: A15M_RS15020 or WP_000922441.1 or A15M_RS21140
   MetaNetX MNXR68647

35. CDP-Diacylglycerol pyrophostatase (n-C12:0), EC 3.6.1.26
   CDP-1,2-didodecanoylglycerol + H2O => CMP + 2 H+ + 1,2-didodecanoyl-sn-glycerol 3-phosphate  (cytosol)
   Genes: A15M_RS02510 or WP_001298413.1
   MetaNetX MNXR68488

36. Phosphatidylglycerol synthase (n-C12:0), EC 2.7.8.5
   CDP-1,2-didodecanoylglycerol + Glycerol 3-phosphate => CMP + H+ + Phosphatidylglycerophosphate (didodecanoyl, n-C12:0)  (cytosol)
   Genes: WP_001160187.1 or A15M_RS15025 or A15M_RS12795
   MetaNetX MNXR69692

37. phosphatidylglycerol phosphate phosphatase (n-C14:0), EC 3.1.3.27
   H2O + Phosphatidylglycerophosphate (didodecanoyl, n-C12:0) => Phosphatidylglycerol (didodecanoyl, n-C12:0) + phosphate  (cytosol)
   Genes: (A15M_RS19480 or WP_000154049.1) or (WP_001256548.1 or A15M_RS15415)
   MetaNetX MNXR69680

38. Phosphatidylserine syntase (n-C12:0), EC 2.7.8.8
   CDP-1,2-didodecanoylglycerol + L-serine => CMP + H+ + phosphatidylserine (didodecanoyl, n-C12:0)  (cytosol)
   Genes: A15M_RS09310
   MetaNetX MNXR69812

39. Phosphatidylserine decarboxylase (n-C12:0), EC 4.1.1.65
   H+ + phosphatidylserine (didodecanoyl, n-C12:0) => CO2 + phosphatidylethanolamine (didodecanoyl, n-C12:0)  (cytosol)
   Genes: A15M_RS01180
   MetaNetX MNXR84034

40. Lysophospholipase L1 (2-acylglycerophosphotidate, n-C12:0), EC 3.1.1.5
   1-acyl-sn-glycerol 3-phosphate(2-) + H2O => laurate + Glycerol 3-phosphate + H+  (cytosol)
   Genes: WP_000487654.1 or A15M_RS03030
   MetaNetX MNXR3269

41. glycerol-3-phosphate acyltransferase (C14:0), EC 2.3.1.15
   Glycerol 3-phosphate + Myristoyl-ACP (n-C14:0ACP) => 1-tetradecanoyl-sn-glycerol 3-phosphate + acyl carrier protein  (cytosol)
   Genes: (A15M_RS01850 or WP_001272796.1) or (A15M_RS06805 and A15M_RS16565)
   MetaNetX MNXR69065

42. 1-tetradecanoyl-sn-glycerol 3-phosphate O-acyltransferase (n-C14:0), EC 2.3.1.51
   1-tetradecanoyl-sn-glycerol 3-phosphate + Myristoyl-ACP (n-C14:0ACP) => acyl carrier protein + 1,2-ditetradecanoyl-sn-glycerol 3-phosphate  (cytosol)
   Genes: A15M_RS07065 or WP_000965712.1
   MetaNetX MNXR81582

43. Lysophospholipase L1 (2-acylglycerophosphotidate, n-C14:0), EC 3.1.1.5
   1-tetradecanoyl-sn-glycerol 3-phosphate + H2O => Glycerol 3-phosphate + H+ + tetradecanoate (n-C14:0)  (cytosol)
   Genes: A15M_RS03030 or WP_000487654.1
   MetaNetX MNXR3270

44. glycerol-3-phosphate acyltransferase (C14:1), EC 2.3.1.15
   Glycerol 3-phosphate + cis-tetradec-7-enoyl-[acyl-carrier protein] (n-C14:1) => 1-tetradec-7-enoyl-sn-glycerol 3-phosphate + acyl carrier protein  (cytosol)
   Genes: (A15M_RS01850 or WP_001272796.1) or (A15M_RS06805 and A15M_RS16565)
   MetaNetX MNXR69066

45. 1-tetradec-7-enoyl-sn-glycerol 3-phosphate O-acyltransferase (n-C14:1), EC 2.3.1.51
   1-tetradec-7-enoyl-sn-glycerol 3-phosphate + cis-tetradec-7-enoyl-[acyl-carrier protein] (n-C14:1) => acyl carrier protein + 1,2-ditetradec-7-enoyl-sn-glycerol 3-phosphate  (cytosol)
   Genes: WP_000965712.1 or A15M_RS07065
   MetaNetX MNXR68313

46. CDP-diacylglycerol synthetase (n-C14:1), EC 2.7.7.41
   CTP + H+ + 1,2-ditetradec-7-enoyl-sn-glycerol 3-phosphate => CDP-1,2-ditetradec-7-enoylglycerol + Diphosphate  (cytosol)
   Genes: A15M_RS15020 or WP_000922441.1 or A15M_RS21140
   MetaNetX MNXR68649

47. CDP-Diacylglycerol pyrophostatase (n-C14:1), EC 3.6.1.26
   CDP-1,2-ditetradec-7-enoylglycerol + H2O => CMP + 2 H+ + 1,2-ditetradec-7-enoyl-sn-glycerol 3-phosphate  (cytosol)
   Genes: WP_001298413.1 or A15M_RS02510
   MetaNetX MNXR68490

48. Phosphatidylglycerol synthase (n-C14:1), EC 2.7.8.5
   CDP-1,2-ditetradec-7-enoylglycerol + Glycerol 3-phosphate => CMP + H+ + Phosphatidylglycerophosphate (ditetradec-7-enoyl, n-C14:1)  (cytosol)
   Genes: WP_001160187.1 or A15M_RS12795 or A15M_RS15025
   MetaNetX MNXR69694

49. phosphatidylglycerol phosphate phosphatase (n-C14:1), EC 3.1.3.27
   H2O + Phosphatidylglycerophosphate (ditetradec-7-enoyl, n-C14:1) => Phosphatidylglycerol (ditetradec-7-enoyl, n-C14:1) + phosphate  (cytosol)
   Genes: (A15M_RS19480 or WP_000154049.1) or (A15M_RS15415 or WP_001256548.1)
   MetaNetX MNXR94244

50. Phosphatidylserine syntase (n-C14:1), EC 2.7.8.8
   CDP-1,2-ditetradec-7-enoylglycerol + L-serine => CMP + H+ + phosphatidylserine (ditetradec-7-enoyl, n-C14:1)  (cytosol)
   Genes: A15M_RS09310
   MetaNetX MNXR69814

51. Phosphatidylserine decarboxylase (n-C14:1), EC 4.1.1.65
   H+ + phosphatidylserine (ditetradec-7-enoyl, n-C14:1) => CO2 + phosphatidylethanolamine (ditetradec-7-enoyl, n-C14:1)  (cytosol)
   Genes: A15M_RS01180
   MetaNetX MNXR94266

52. Lysophospholipase L1 (2-acylglycerophosphotidate, n-C14:1), EC 3.1.1.5
   1-tetradec-7-enoyl-sn-glycerol 3-phosphate + H2O => Glycerol 3-phosphate + H+ + tetradecenoate (n-C14:1)  (cytosol)
   Genes: WP_000487654.1 or A15M_RS03030
   MetaNetX MNXR69333

53. glycerol-3-phosphate acyltransferase (C16:0), EC 2.3.1.15
   Glycerol 3-phosphate + Palmitoyl-ACP (n-C16:0ACP) => 1-hexadecanoyl-sn-glycerol 3-phosphate + acyl carrier protein  (cytosol)
   Genes: (WP_001272796.1 or A15M_RS01850) or (A15M_RS16565 and A15M_RS06805)
   MetaNetX MNXR69067

54. palmitoyl-1-acylglycerol-3-phosphate O-acyltransferase, EC 2.3.1.51
   1-hexadecanoyl-sn-glycerol 3-phosphate + Palmitoyl-CoA (n-C16:0CoA) => CoA + 1,2-dihexadecanoyl-sn-glycerol 3-phosphate  (cytosol)
   Genes: WP_000965712.1 or A15M_RS07065
   MetaNetX MNXR94332

55. CDP-diacylglycerol synthetase (n-C16:0), EC 2.7.7.41
   CTP + H+ + 1,2-dihexadecanoyl-sn-glycerol 3-phosphate => CDP-1,2-dihexadecanoylglycerol + Diphosphate  (cytosol)
   Genes: A15M_RS21140 or WP_000922441.1 or A15M_RS15020
   MetaNetX MNXR82153

56. CDP-Diacylglycerol pyrophostatase (n-C16:0), EC 3.6.1.26
   CDP-1,2-dihexadecanoylglycerol + H2O => CMP + 2 H+ + 1,2-dihexadecanoyl-sn-glycerol 3-phosphate  (cytosol)
   Genes: A15M_RS02510 or WP_001298413.1
   MetaNetX MNXR81885

57. Phosphatidylglycerol synthase (n-C16:0), EC 2.7.8.5
   CDP-1,2-dihexadecanoylglycerol + Glycerol 3-phosphate => CMP + H+ + Phosphatidylglycerophosphate (dihexadecanoyl, n-C16:0)  (cytosol)
   Genes: WP_001160187.1 or A15M_RS12795 or A15M_RS15025
   MetaNetX MNXR69695

58. phosphatidylglycerol phosphate phosphatase (n-C16:0), EC 3.1.3.27
   H2O + Phosphatidylglycerophosphate (dihexadecanoyl, n-C16:0) => Phosphatidylglycerol (dihexadecanoyl, n-C16:0) + phosphate  (cytosol)
   Genes: (WP_000154049.1 or A15M_RS19480) or (WP_001256548.1 or A15M_RS15415)
   MetaNetX MNXR69683

59. Phosphatidylserine syntase (n-C16:0), EC 2.7.8.8
   CDP-1,2-dihexadecanoylglycerol + L-serine => CMP + H+ + phosphatidylserine (dihexadecanoyl, n-C16:0)  (cytosol)
   Genes: A15M_RS09310
   MetaNetX MNXR69815

60. Phosphatidylserine decarboxylase (n-C16:0), EC 4.1.1.65
   H+ + phosphatidylserine (dihexadecanoyl, n-C16:0) => CO2 + phosphatidylethanolamine (dihexadecanoyl, n-C16:0)  (cytosol)
   Genes: A15M_RS01180
   MetaNetX MNXR69804

61. 1-hexadecanoyl-sn-glycerol 3-phosphate O-acyltransferase (n-C16:0), EC 2.3.1.51
   1-hexadecanoyl-sn-glycerol 3-phosphate + Palmitoyl-ACP (n-C16:0ACP) => acyl carrier protein + 1,2-dihexadecanoyl-sn-glycerol 3-phosphate  (cytosol)
   Genes: A15M_RS07065 or WP_000965712.1
   MetaNetX MNXR81583

62. Lysophospholipase L1 (2-acylglycerophosphotidate, n-C16:0), EC 3.1.1.5
   1-hexadecanoyl-sn-glycerol 3-phosphate + H2O => Glycerol 3-phosphate + H+ + Hexadecanoate (n-C16:0)  (cytosol)
   Genes: WP_000487654.1 or A15M_RS03030
   MetaNetX MNXR69334

63. glycerol-3-phosphate acyltransferase (C16:1), EC 2.3.1.15
   Glycerol 3-phosphate + cis-hexadec-9-enoyl-[acyl-carrier protein] (n-C16:1) => 1-hexadec-9-enoyl-sn-glycerol 3-phosphate + acyl carrier protein  (cytosol)
   Genes: (WP_001272796.1 or A15M_RS01850) or (A15M_RS06805 and A15M_RS16565)
   MetaNetX MNXR82925

64. 1-hexadec-7-enoyl-sn-glycerol 3-phosphate O-acyltransferase (n-C16:1), EC 2.3.1.51
   1-hexadec-9-enoyl-sn-glycerol 3-phosphate + cis-hexadec-9-enoyl-[acyl-carrier protein] (n-C16:1) => acyl carrier protein + 1,2-dihexadec-9-enoyl-sn-glycerol 3-phosphate  (cytosol)
   Genes: WP_000965712.1 or A15M_RS07065
   MetaNetX MNXR81585

65. CDP-diacylglycerol synthetase (n-C16:1), EC 2.7.7.41
   CTP + H+ + 1,2-dihexadec-9-enoyl-sn-glycerol 3-phosphate => CDP-1,2-dihexadec-9-enoylglycerol + Diphosphate  (cytosol)
   Genes: A15M_RS15020 or WP_000922441.1 or A15M_RS21140
   MetaNetX MNXR68652

66. CDP-Diacylglycerol pyrophostatase (n-C16:1), EC 3.6.1.26
   CDP-1,2-dihexadec-9-enoylglycerol + H2O => CMP + 2 H+ + 1,2-dihexadec-9-enoyl-sn-glycerol 3-phosphate  (cytosol)
   Genes: A15M_RS02510 or WP_001298413.1
   MetaNetX MNXR68493

67. Phosphatidylglycerol synthase (n-C16:1), EC 2.7.8.5
   CDP-1,2-dihexadec-9-enoylglycerol + Glycerol 3-phosphate => CMP + H+ + Phosphatidylglycerophosphate (dihexadec-9-enoyl, n-C16:1)  (cytosol)
   Genes: WP_001160187.1 or A15M_RS12795 or A15M_RS15025
   MetaNetX MNXR69697

68. phosphatidylglycerol phosphate phosphatase (n-C16:1), EC 3.1.3.27
   H2O + Phosphatidylglycerophosphate (dihexadec-9-enoyl, n-C16:1) => Phosphatidylglycerol (dihexadec-9-enoyl, n-C16:1) + phosphate  (cytosol)
   Genes: (A15M_RS19480 or WP_000154049.1) or (A15M_RS15415 or WP_001256548.1)
   MetaNetX MNXR69685

69. Phosphatidylserine syntase (n-C16:1), EC 2.7.8.8
   CDP-1,2-dihexadec-9-enoylglycerol + L-serine => CMP + H+ + phosphatidylserine (dihexadec-9-enoyl, n-C16:1)  (cytosol)
   Genes: A15M_RS09310
   MetaNetX MNXR69816

70. Phosphatidylserine decarboxylase (n-C16:1), EC 4.1.1.65
   H+ + phosphatidylserine (dihexadec-9-enoyl, n-C16:1) => CO2 + phosphatidylethanolamine (dihexadec-9enoyl, n-C16:1)  (cytosol)
   Genes: A15M_RS01180
   MetaNetX MNXR84036

71. Lysophospholipase L1 (2-acylglycerophosphotidate, n-C16:1), EC 3.1.1.5
   1-hexadec-9-enoyl-sn-glycerol 3-phosphate + H2O => Glycerol 3-phosphate + H+ + Hexadecenoate (n-C16:1)  (cytosol)
   Genes: WP_000487654.1 or A15M_RS03030
   MetaNetX MNXR80380

72. glycerol-3-phosphate acyltransferase (C18:0), EC 2.3.1.15
   Glycerol 3-phosphate + Octadecanoyl-ACP (n-C18:0ACP) => 1-octadecanoyl-sn-glycerol 3-phosphate + acyl carrier protein  (cytosol)
   Genes: (A15M_RS01850 or WP_001272796.1) or (A15M_RS06805 and A15M_RS16565)
   MetaNetX MNXR82926

73. stearoyl-1-acylglycerol-3-phosphate O-acyltransferase, EC 2.3.1.51
   1-octadecanoyl-sn-glycerol 3-phosphate + Stearoyl-CoA (n-C18:0CoA) => CoA + 1,2-dioctadecanoyl-sn-glycerol 3-phosphate  (cytosol)
   Genes: WP_000965712.1 or A15M_RS07065
   MetaNetX MNXR94334

74. CDP-diacylglycerol synthetase (n-C18:0), EC 2.7.7.41
   CTP + H+ + 1,2-dioctadecanoyl-sn-glycerol 3-phosphate => CDP-1,2-dioctadecanoylglycerol + Diphosphate  (cytosol)
   Genes: A15M_RS21140 or WP_000922441.1 or A15M_RS15020
   MetaNetX MNXR82154

75. CDP-Diacylglycerol pyrophostatase (n-C18:0), EC 3.6.1.26
   CDP-1,2-dioctadecanoylglycerol + H2O => CMP + 2 H+ + 1,2-dioctadecanoyl-sn-glycerol 3-phosphate  (cytosol)
   Genes: A15M_RS02510 or WP_001298413.1
   MetaNetX MNXR81886

76. Phosphatidylglycerol synthase (n-C18:0), EC 2.7.8.5
   CDP-1,2-dioctadecanoylglycerol + Glycerol 3-phosphate => CMP + H+ + Phosphatidylglycerophosphate (dioctadecanoyl, n-C18:0)  (cytosol)
   Genes: A15M_RS15025 or A15M_RS12795 or WP_001160187.1
   MetaNetX MNXR69698

77. phosphatidylglycerol phosphate phosphatase (n-C18:0), EC 3.1.3.27
   H2O + Phosphatidylglycerophosphate (dioctadecanoyl, n-C18:0) => Phosphatidylglycerol (dioctadecanoyl, n-C18:0) + phosphate  (cytosol)
   Genes: (A15M_RS19480 or WP_000154049.1) or (WP_001256548.1 or A15M_RS15415)
   MetaNetX MNXR69686

78. Phosphatidylserine syntase (n-C18:0), EC 2.7.8.8
   CDP-1,2-dioctadecanoylglycerol + L-serine => CMP + H+ + phosphatidylserine (dioctadecanoyl, n-C18:0)  (cytosol)
   Genes: A15M_RS09310
   MetaNetX MNXR69817

79. Phosphatidylserine decarboxylase (n-C18:0), EC 4.1.1.65
   H+ + phosphatidylserine (dioctadecanoyl, n-C18:0) => CO2 + phosphatidylethanolamine (dioctadecanoyl, n-C18:0)  (cytosol)
   Genes: A15M_RS01180
   MetaNetX MNXR69806

80. 1-octadecanoyl-sn-glycerol 3-phosphate O-acyltransferase (n-C18:0), EC 2.3.1.51
   1-octadecanoyl-sn-glycerol 3-phosphate + Octadecanoyl-ACP (n-C18:0ACP) => acyl carrier protein + 1,2-dioctadecanoyl-sn-glycerol 3-phosphate  (cytosol)
   Genes: A15M_RS07065 or WP_000965712.1
   MetaNetX MNXR81586

81. Lysophospholipase L1 (2-acylglycerophosphotidate, n-C18:0), EC 3.1.1.5
   1-octadecanoyl-sn-glycerol 3-phosphate + H2O => Glycerol 3-phosphate + H+ + octadecanoate (n-C18:0)  (cytosol)
   Genes: A15M_RS03030 or WP_000487654.1
   MetaNetX MNXR69336

82. glycerol-3-phosphate acyltransferase (C18:1), EC 2.3.1.15
   Glycerol 3-phosphate + cis-octadec-11-enoyl-[acyl-carrier protein] (n-C18:1) => 1-octadec-11-enoyl-sn-glycerol 3-phosphate + acyl carrier protein  (cytosol)
   Genes: (WP_001272796.1 or A15M_RS01850) or (A15M_RS16565 and A15M_RS06805)
   MetaNetX MNXR82928

83. 1-octadec-7-enoyl-sn-glycerol 3-phosphate O-acyltransferase (n-C18:1), EC 2.3.1.51
   1-octadec-11-enoyl-sn-glycerol 3-phosphate + cis-octadec-11-enoyl-[acyl-carrier protein] (n-C18:1) => acyl carrier protein + 1,2-dioctadec-11-enoyl-sn-glycerol 3-phosphate  (cytosol)
   Genes: WP_000965712.1 or A15M_RS07065
   MetaNetX MNXR81588

84. CDP-diacylglycerol synthetase (n-C18:1), EC 2.7.7.41
   CTP + H+ + 1,2-dioctadec-11-enoyl-sn-glycerol 3-phosphate => CDP-1,2-dioctadec-11-enoylglycerol + Diphosphate  (cytosol)
   Genes: A15M_RS15020 or WP_000922441.1 or A15M_RS21140
   MetaNetX MNXR68654

85. CDP-Diacylglycerol pyrophostatase (n-C18:1), EC 3.6.1.26
   CDP-1,2-dioctadec-11-enoylglycerol + H2O => CMP + 2 H+ + 1,2-dioctadec-11-enoyl-sn-glycerol 3-phosphate  (cytosol)
   Genes: A15M_RS02510 or WP_001298413.1
   MetaNetX MNXR68495

86. Phosphatidylglycerol synthase (n-C18:1), EC 2.7.8.5
   CDP-1,2-dioctadec-11-enoylglycerol + Glycerol 3-phosphate => CMP + H+ + Phosphatidylglycerophosphate (dioctadec-11-enoyl, n-C18:1)  (cytosol)
   Genes: A15M_RS15025 or A15M_RS12795 or WP_001160187.1
   MetaNetX MNXR69699

87. phosphatidylglycerol phosphate phosphatase (n-C18:1), EC 3.1.3.27
   H2O + Phosphatidylglycerophosphate (dioctadec-11-enoyl, n-C18:1) => Phosphatidylglycerol (dioctadec-11-enoyl, n-C18:1) + phosphate  (cytosol)
   Genes: (A15M_RS19480 or WP_000154049.1) or (A15M_RS15415 or WP_001256548.1)
   MetaNetX MNXR69687

88. Phosphatidylserine syntase (n-C18:1), EC 2.7.8.8
   CDP-1,2-dioctadec-11-enoylglycerol + L-serine => CMP + H+ + phosphatidylserine (dioctadec-11-enoyl, n-C18:1)  (cytosol)
   Genes: A15M_RS09310
   MetaNetX MNXR69818

89. Phosphatidylserine decarboxylase (n-C18:1), EC 4.1.1.65
   H+ + phosphatidylserine (dioctadec-11-enoyl, n-C18:1) => CO2 + phosphatidylethanolamine (dioctadec-11-enoyl, n-C18:1)  (cytosol)
   Genes: A15M_RS01180
   MetaNetX MNXR69807

90. Lysophospholipase L1 (2-acylglycerophosphotidate, n-C18:1), EC 3.1.1.5
   1-octadec-11-enoyl-sn-glycerol 3-phosphate + H2O => Glycerol 3-phosphate + H+ + octadecenoate (n-C18:1)  (cytosol)
   Genes: A15M_RS03030 or WP_000487654.1
   MetaNetX MNXR69337

91. anteisopentadecanoyl-glycerol-3-phosphate O-acyltransferase, EC 2.3.1.15
   fa4coa,Anteiso-C15:0 CoA Anteisopentadecanoyl-CoA + Glycerol 3-phosphate + H+ => 1-anteisopentadecanoyl-sn-glycerol 3-phosphate (12-methyl-tetradecanoyl, anteiso-C15) + CoA  (cytosol)
   Genes: (A15M_RS01850 or WP_001272796.1) or (A15M_RS16565 and A15M_RS06805)
   MetaNetX MNXR28666

92. anteisopentadecanoyl-1-acylglycerol-3-phosphate O-acyltransferase, EC 2.3.1.51
   1-anteisopentadecanoyl-sn-glycerol 3-phosphate (12-methyl-tetradecanoyl, anteiso-C15) + fa4coa,Anteiso-C15:0 CoA Anteisopentadecanoyl-CoA => CoA + H+ + 1,2-dianteisopentadecanoyl-sn-glycerol 3-phosphate (12-methyl-tetradecanoyl, anteiso-C15)  (cytosol)
   Genes: A15M_RS07065 or WP_000965712.1
   MetaNetX MNXR28675

93. anteisopentadecanoyl-phosphatidate cytidylyltransferase, EC 2.7.7.41
   CTP + H+ + 1,2-dianteisopentadecanoyl-sn-glycerol 3-phosphate (12-methyl-tetradecanoyl, anteiso-C15) => CDP-1,2-dianteisopentadecanoylglycerol (12-methyl-tetradecanoyl, anteiso-C15) + Diphosphate  (cytosol)
   Genes: A15M_RS21140 or WP_000922441.1 or A15M_RS15020
   MetaNetX MNXR80505

94. anteisopentadecanoyl-CDPdiacylglycerolsn-glycerol-3-phosphate 3-phosphatidyltransferase, EC 2.7.8.5
   CDP-1,2-dianteisopentadecanoylglycerol (12-methyl-tetradecanoyl, anteiso-C15) + Glycerol 3-phosphate => CMP + H+ + Phosphatidylglycerophosphate (12-methyl-tetradecanoyl, anteiso-C15)  (cytosol)
   Genes: A15M_RS12795 or A15M_RS15025 or WP_001160187.1
   MetaNetX MNXR28720

95. anteisopentadecanoyl-Phosphatidylglycerophosphate phosphohydrolase, EC 3.1.3.27
   H2O + Phosphatidylglycerophosphate (12-methyl-tetradecanoyl, anteiso-C15) => Phosphatidylglycerol (12-methyl-tetradecanoyl, anteiso-C15) + phosphate  (cytosol)
   Genes: (WP_000154049.1 or A15M_RS19480) or (WP_001256548.1 or A15M_RS15415)
   MetaNetX MNXR28726

96. anteisopentadecanoyl-CDPdiacylglycerol-serine O-phosphatidyltransferase, EC 2.7.8.8
   CDP-1,2-dianteisopentadecanoylglycerol (12-methyl-tetradecanoyl, anteiso-C15) + L-serine => CMP + H+ + Phosphatidylserine (12-methyl-tetradecanoyl, anteiso-C15)  (cytosol)
   Genes: A15M_RS09310
   MetaNetX MNXR28687

97. anteisopentadecanoyl-phosphatidylserine decarboxylase, EC 4.1.1.65
   H+ + Phosphatidylserine (12-methyl-tetradecanoyl, anteiso-C15) => CO2 + Phosphatidylethanolamine (12-methyl-tetradecanoyl, anteiso-C15)  (cytosol)
   Genes: A15M_RS01180
   MetaNetX MNXR28693

98. anteisoheptadecanoyl-glycerol-3-phosphate O-acyltransferase, EC 2.3.1.15
   fa12coa,Anteiso-C17:0 CoA Anteisoheptadecanoyl-CoA + Glycerol 3-phosphate => 1-anteisoheptadecanoyl-sn-glycerol 3-phosphate (14-methyl-hexadecanoyl, anteiso-C17) + CoA  (cytosol)
   Genes: (A15M_RS01850 or WP_001272796.1) or (A15M_RS16565 and A15M_RS06805)
   MetaNetX MNXR28663

99. anteisoheptadecanoyl-1-acylglycerol-3-phosphate O-acyltransferase, EC 2.3.1.51
   1-anteisoheptadecanoyl-sn-glycerol 3-phosphate (14-methyl-hexadecanoyl, anteiso-C17) + fa12coa,Anteiso-C17:0 CoA Anteisoheptadecanoyl-CoA => CoA + 1,2-dianteisoheptadecanoyl-sn-glycerol 3-phosphate (14-methyl-hexadecanoyl, anteiso-C17)  (cytosol)
   Genes: WP_000965712.1 or A15M_RS07065
   MetaNetX MNXR28671

100. anteisoheptadecanoyl-phosphatidate cytidylyltransferase, EC 2.7.7.41
   CTP + H+ + 1,2-dianteisoheptadecanoyl-sn-glycerol 3-phosphate (14-methyl-hexadecanoyl, anteiso-C17) => CDP-1,2-dianteisoheptadecanoylglycerol (14-methyl-hexadecanoyl, anteiso-C17) + Diphosphate  (cytosol)
   Genes: WP_000922441.1 or A15M_RS15020 or A15M_RS21140
   MetaNetX MNXR80502

101. anteisoheptadecanoyl-CDPdiacylglycerolsn-glycerol-3-phosphate 3-phosphatidyltransferase, EC 2.7.8.5
   CDP-1,2-dianteisoheptadecanoylglycerol (14-methyl-hexadecanoyl, anteiso-C17) + Glycerol 3-phosphate => CMP + H+ + Phosphatidylglycerophosphate (14-methyl-hexadecanoyl, anteiso-C17)  (cytosol)
   Genes: WP_001160187.1 or A15M_RS12795 or A15M_RS15025
   MetaNetX MNXR28717

102. anteisoheptadecanoyl-Phosphatidylglycerophosphate phosphohydrolase, EC 3.1.3.27
   H2O + Phosphatidylglycerophosphate (14-methyl-hexadecanoyl, anteiso-C17) => Phosphatidylglycerol (14-methyl-hexadecanoyl, anteiso-C17) + phosphate  (cytosol)
   Genes: (A15M_RS19480 or WP_000154049.1) or (A15M_RS15415 or WP_001256548.1)
   MetaNetX MNXR28723

103. anteisoheptadecanoyl-CDPdiacylglycerol-serine O-phosphatidyltransferase, EC 2.7.8.8
   CDP-1,2-dianteisoheptadecanoylglycerol (14-methyl-hexadecanoyl, anteiso-C17) + L-serine => CMP + H+ + Phosphatidylserine (14-methyl-hexadecanoyl, anteiso-C17)  (cytosol)
   Genes: A15M_RS09310
   MetaNetX MNXR28684